Path2Models BMID000000141713: Fructose and mannose metabolism
Organism: Ureaplasma urealyticum serovar 10 (strain ATCC 33699 / Western)
7 reactions and 4 genes.
The model assigns no subsystems; reactions are grouped by the KEGG pathway of their KEGG reaction, so a group may be only a fragment of its pathway. Arrows are two-way because the pipeline did not curate directions.

1. D-fructose-1,6-bisphosphate D-glyceraldehyde-3-phosphate-lyase (glycerone-phosphate-forming), EC 4.1.2.13
   D-fructofuranose 1,6-bisphosphate(4-) ⇌ D-glyceraldehyde 3-phosphate + glycerone phosphate  (intracellular)
   Genes: UUR10_0701
   KEGG R01068, R01070

2. D-glyceraldehyde-3-phosphate aldose-ketose-isomerase, EC 5.3.1.1
   glycerone phosphate ⇌ D-glyceraldehyde 3-phosphate  (intracellular)
   Genes: UUR10_0172
   KEGG R01015

3. D-Fructose 1-phosphate D-glyceraldehyde-3-phosphate-lyase, EC 4.1.2.13
   D-glyceraldehyde + glycerone phosphate ⇌ D-fructofuranose 1-phosphate(2-)  (intracellular)
   Genes: UUR10_0701
   KEGG R02568

4. ATP:D-fructose-6-phosphate 1-phosphotransferase, EC 2.7.1.11
   H(+) + D-fructofuranose 1,6-bisphosphate(4-) + ADP ⇌ ATP + beta-D-fructofuranose 6-phosphate(2-)  (intracellular)
   Genes: UUR10_0176
   KEGG R00756, R04779

5. D-Fructose-1,6-bisphosphate 1-phosphohydrolase, EC 3.1.3.11
   H2O + D-fructofuranose 1,6-bisphosphate(4-) ⇌ beta-D-fructofuranose 6-phosphate(2-) + phosphate  (intracellular)
   Genes: UUR10_0176
   KEGG R00762, R04780

6. diphosphate:D-fructose-6-phosphate 1-phosphotransferase, EC 2.7.1.90
   H(+) + D-fructofuranose 1,6-bisphosphate(4-) + phosphate ⇌ diphosphate(3-) + beta-D-fructofuranose 6-phosphate(2-)  (intracellular)
   Genes: UUR10_0176
   KEGG R00764, R02073

7. D-mannose 6-phosphate 1,6-phosphomutase, EC 5.4.2.8
   alpha-D-mannose 1-phosphate(2-) ⇌ D-mannopyranose 6-phosphate(2-)  (intracellular)
   Genes: UUR10_0621
   KEGG R01818

Genes: UUR10_0701, UUR10_0172, UUR10_0176, UUR10_0621